communityA_1235835_3_modelXA_1414720_3_model (LuisSoares/MMinte): Reactions with no subsystem (part 10 of 12)
Organism: Anaerotruncus sp. G3(2012)
2091 reactions and 1324 genes.

- H2O + 2 Acyl sn glycero 3 phosphoethanolamine dodecanoyl <=> H + Glycerophosphoethanolamine + ddca in the cytosol_0. Lysophospholipase L2 2 acylglycerophosphoethanolamine n C12 0, encoded by (fig|1414720.3.peg.943) or (fig|1414720.3.peg.701).
- H2O + L 2 Lysophosphatidylethanolamine <=> H + Glycerophosphoethanolamine + octadecenoate in the cytosol_0. Lysophospholipase L1 2 acylglycerophosphoethanolamine n C18 1 periplasm, encoded by (fig|1414720.3.peg.943) or (fig|1414720.3.peg.701).
- H2O + 2 Acyl sn glycero 3 phosphoethanolamine n C16 0 <=> H + Palmitate + Glycerophosphoethanolamine in the cytosol_0. Lysophospholipase L2 2 acylglycerophosphoethanolamine n C16 0, encoded by (fig|1414720.3.peg.943) or (fig|1414720.3.peg.701).
- H2O + 1 Acyl sn glycero 3 phosphoglycerol hexadecanoyl <=> H + Palmitate + Glycerophosphoglycerol in the cytosol_0. Lysophospholipase L1 2 acylglycerophosphoglycerol n C16 0 periplasm, encoded by (fig|1414720.3.peg.943) or (fig|1414720.3.peg.701).
- ATP + CoA + Palmitate => PPi + AMP + H + Palmitoyl CoA in the cytosol_0. Palmitate CoA ligase AMP forming, encoded by fig|1414720.3.peg.2296.
- H2O + 2 Acyl sn glycero 3 phosphoglycerol hexadecanoyl <=> H + Palmitate + Glycerophosphoglycerol in the cytosol_0. Lysophospholipase L2 2 acylglycerophosphoglycerol n C16 0, encoded by (fig|1414720.3.peg.943) or (fig|1414720.3.peg.701).
- H2O + 1 Acyl sn glycero 3 phosphoethanolamine hexadecanoyl <=> H + Palmitate + Glycerophosphoethanolamine in the cytosol_0. Lysophospholipase L1 2 acylglycerophosphoethanolamine n C16 0 periplasm, encoded by (fig|1414720.3.peg.943) or (fig|1414720.3.peg.701).
- H2O + 2 Acyl sn glycero 3 phosphoethanolamine octadec 11 enoyl <=> H + Glycerophosphoethanolamine + octadecenoate in the cytosol_0. Lysophospholipase L2 2 acylglycerophosphoethanolamine n C18 1, encoded by (fig|1414720.3.peg.943) or (fig|1414720.3.peg.701).
- H2O + 2 Acyl sn glycero 3 phosphoethanolamine n C18 0 <=> H + Glycerophosphoethanolamine + ocdca in the cytosol_0. Lysophospholipase L2 2 acylglycerophosphoethanolamine n C18 0, encoded by (fig|1414720.3.peg.943) or (fig|1414720.3.peg.701).
- H2O + 1 Acyl sn glycero 3 phosphoethanolamine tetradecanoyl <=> H + Glycerophosphoethanolamine + Myristic acid in the cytosol_0. Lysophospholipase L1 2 acylglycerophosphoethanolamine n C14 0 periplasm, encoded by (fig|1414720.3.peg.943) or (fig|1414720.3.peg.701).
- H2O + 1 Acyl sn glycero 3 phosphoethanolamine dodecanoyl <=> H + Glycerophosphoethanolamine + ddca in the cytosol_0. Lysophospholipase L1 2 acylglycerophosphoethanolamine n C12 0 periplasm, encoded by (fig|1414720.3.peg.943) or (fig|1414720.3.peg.701).
- H2O + Glycerophosphoethanolamine => H + Glycerol 3 phosphate + Aminoethanol in the cytosol_0. sn Glycero 3 phosphoethanolamine glycerophosphohydrolase, encoded by (fig|1414720.3.peg.3429) or (fig|1414720.3.peg.1711).
- Aminoethanol => NH3 + Acetaldehyde in the cytosol_0. ethanolamine ammonia lyase acetaldehyde forming, encoded by fig|1414720.3.peg.1940.
- H2O + 1 Acyl sn glycero 3 phosphoethanolamine tetradec 7 enoyl <=> H + Glycerophosphoethanolamine + tetradecenoate in the cytosol_0. Lysophospholipase L1 2 acylglycerophosphoethanolamine n C14 1 periplasm, encoded by (fig|1414720.3.peg.943) or (fig|1414720.3.peg.701).
- H2O + 2 Acyl sn glycero 3 phosphoethanolamine hexadec 9 enoyl <=> H + Glycerophosphoethanolamine + hexadecenoate in the cytosol_0. Lysophospholipase L2 2 acylglycerophosphoethanolamine n C16 1, encoded by (fig|1414720.3.peg.943) or (fig|1414720.3.peg.701).
- H2O + 1 Acyl sn glycero 3 phosphoglycerol hexadec 9 enoyl <=> H + Glycerophosphoglycerol + hexadecenoate in the cytosol_0. Lysophospholipase L1 2 acylglycerophosphoglycerol n C16 1 periplasm, encoded by (fig|1414720.3.peg.943) or (fig|1414720.3.peg.701).
- H2O + Glycerophosphoglycerol => H + Glycerol 3 phosphate + Glycerol in the cytosol_0. Glycerophosphodiester phosphodiesterase, encoded by (fig|1414720.3.peg.3429) or (fig|1414720.3.peg.1711).
- 2 Diisotetradecanoylphosphatidylglycerol <=> Glycerol + Isotetradecanoylcardiolipin B subtilis in the cytosol_0. isotetradecanoyl cardiolipin synthase, encoded by (fig|1414720.3.peg.3146) or (fig|1414720.3.peg.1907) or (fig|1414720.3.peg.2392).
- 2 Dianteisopentadecanoylphosphatidylglycerol <=> Glycerol + Anteisopentadecanoylcardiolipin B subtilis in the cytosol_0. anteisopentadecanoyl cardiolipin synthase, encoded by (fig|1414720.3.peg.3146) or (fig|1414720.3.peg.1907) or (fig|1414720.3.peg.2392).
- H2O + 2 Acyl sn glycero 3 phosphoglycerol dodecanoyl <=> H + ddca + Glycerophosphoglycerol in the cytosol_0. Lysophospholipase L2 2 acylglycerophosphoglycerol n C12 0, encoded by (fig|1414720.3.peg.943) or (fig|1414720.3.peg.701).
- H2O + 1 Acyl sn glycero 3 phosphoglycerol dodecanoyl <=> H + ddca + Glycerophosphoglycerol in the cytosol_0. Lysophospholipase L1 2 acylglycerophosphoglycerol n C12 0 periplasm, encoded by (fig|1414720.3.peg.943) or (fig|1414720.3.peg.701).
- H2O + 1 Acyl sn glycero 3 phosphoglycerol octadecanoyl <=> H + ocdca + Glycerophosphoglycerol in the cytosol_0. Lysophospholipase L1 2 acylglycerophosphoglycerol n C18 0 periplasm, encoded by (fig|1414720.3.peg.943) or (fig|1414720.3.peg.701).
- H2O + 2 Acyl sn glycero 3 phosphoglycerol octadecanoyl <=> H + ocdca + Glycerophosphoglycerol in the cytosol_0. Lysophospholipase L2 2 acylglycerophosphoglycerol n C18 0, encoded by (fig|1414720.3.peg.943) or (fig|1414720.3.peg.701).
- ATP + CoA + ocdca => PPi + AMP + H + strcoa in the cytosol_0. acyl coenzyme A ligase, encoded by fig|1414720.3.peg.2296.
- H2O + 1 Acyl sn glycero 3 phosphoglycerol tetradec 7 enoyl <=> H + Glycerophosphoglycerol + tetradecenoate in the cytosol_0. Lysophospholipase L1 2 acylglycerophosphoglycerol n C14 1 periplasm, encoded by (fig|1414720.3.peg.943) or (fig|1414720.3.peg.701).
- H2O + 2 Acyl sn glycero 3 phosphoglycerol tetradecanoyl <=> H + Glycerophosphoglycerol + Myristic acid in the cytosol_0. Lysophospholipase L2 2 acylglycerophosphoglycerol n C14 0, encoded by (fig|1414720.3.peg.943) or (fig|1414720.3.peg.701).
- H2O + 2 Acyl sn glycero 3 phosphoglycerol octadec 11 enoyl <=> H + Glycerophosphoglycerol + octadecenoate in the cytosol_0. Lysophospholipase L2 2 acylglycerophosphoglycerol n C18 1, encoded by (fig|1414720.3.peg.943) or (fig|1414720.3.peg.701).
- H2O + 1 Acyl sn glycero 3 phosphoglycerol tetradecanoyl <=> H + Glycerophosphoglycerol + Myristic acid in the cytosol_0. Lysophospholipase L1 2 acylglycerophosphoglycerol n C14 0 periplasm, encoded by (fig|1414720.3.peg.943) or (fig|1414720.3.peg.701).
- H2O + 1 Acyl sn glycero 3 phosphoglycerol octadec 11 enoyl <=> H + Glycerophosphoglycerol + octadecenoate in the cytosol_0. Lysophospholipase L1 2 acylglycerophosphoglycerol n C18 1 periplasm, encoded by (fig|1414720.3.peg.943) or (fig|1414720.3.peg.701).
- H2O + 2 Acyl sn glycero 3 phosphoglycerol hexadec 9 enoyl <=> H + Glycerophosphoglycerol + hexadecenoate in the cytosol_0. Lysophospholipase L2 2 acylglycerophosphoglycerol n C16 1, encoded by (fig|1414720.3.peg.943) or (fig|1414720.3.peg.701).
- ATP + CoA + hexadecenoate => PPi + AMP + Hexadecenoyl CoA in the cytosol_0. fatty acid CoA ligase hexadecenoate peroxisomal, encoded by fig|1414720.3.peg.2296.
- ATP + CoA + octadecenoate => PPi + AMP + Octadecenoyl CoA in the cytosol_0. fatty acid CoA ligase octadecenoate, encoded by fig|1414720.3.peg.2296.
- ATP + CoA + Myristic acid => PPi + AMP + H + Myristoyl CoA in the cytosol_0. acyl coenzyme A ligase, encoded by fig|1414720.3.peg.2296.
- CTP + Phosphoethanolamine <=> PPi + CDPethanolamine in the cytosol_0. CTP ethanolamine phosphate cytidylyltransferase, encoded by fig|1414720.3.peg.2316.
- CMP + 2 H + Plasmenylethanolamine <=> CDPethanolamine + 1 Alkenyl 2 acylglycerol in the cytosol_0. R07384, encoded by fig|1414720.3.peg.1230.
- CDPethanolamine + 1 Alkyl 2 acylglycerol <=> CMP + 2 H + 1 Alkyl 2 acylglycerophosphoethanolamine in the cytosol_0. CDPethanolamine 1 alkyl 2 acylglycerol ethanolaminephosphotransferase, encoded by fig|1414720.3.peg.1230.
- CTP + 1 2 didodecanoyl sn glycerol 3 phosphate <=> PPi + H + CDP 1 2 didodecanoylglycerol in the cytosol_0. CDP diacylglycerol synthetase n C12 0, encoded by fig|1414720.3.peg.1192.
- L Serine + CDP 1 2 didodecanoylglycerol => CMP + 2 H + phosphatidylserine didodecanoyl in the cytosol_0. Phosphatidylserine syntase n C12 0, encoded by fig|1414720.3.peg.1871.
- 2 H + phosphatidylserine didodecanoyl <=> CO2 + phosphatidylethanolamine didodecanoyl in the cytosol_0. Phosphatidylserine decarboxylase n C12 0, encoded by fig|1414720.3.peg.2803.
- CTP + 1 2 dihexadec 9 enoyl sn glycerol 3 phosphate <=> PPi + H + CDP 1 2 dihexadec 9 enoylglycerol in the cytosol_0. CDP diacylglycerol synthetase n C16 1, encoded by fig|1414720.3.peg.1192.
- L Serine + CDP 1 2 dihexadec 9 enoylglycerol => CMP + 2 H + phosphatidylserine dihexadec 9 enoyl in the cytosol_0. Phosphatidylserine syntase n C16 1, encoded by fig|1414720.3.peg.1871.
- 2 H + phosphatidylserine dihexadec 9 enoyl <=> CO2 + phosphatidylethanolamine dihexadec 9enoyl in the cytosol_0. Phosphatidylserine decarboxylase n C16 1, encoded by fig|1414720.3.peg.2803.
- CTP + 1 2 dianteisopentadecanoyl sn glycerol 3 phosphate <=> PPi + H + CDP 1 2 dianteisopentadecanoylglycerol in the cytosol_0. anteisopentadecanoyl phosphatidate cytidylyltransferase, encoded by fig|1414720.3.peg.1192.
- L Serine + CDP 1 2 dianteisopentadecanoylglycerol => CMP + 2 H + Dianteisopentadecanoylphosphatidylserine in the cytosol_0. anteisopentadecanoyl CDPdiacylglycerol serine O phosphatidyltransferase, encoded by fig|1414720.3.peg.1871.
- 2 H + Dianteisopentadecanoylphosphatidylserine <=> CO2 + Dianteisopentadecanoylphosphatidylethanolamine in the cytosol_0. anteisopentadecanoyl phosphatidylserine decarboxylase, encoded by fig|1414720.3.peg.2803.
- CTP + N Methylethanolamine phosphate <=> PPi + CDP N methylethanolamine in the cytosol_0. CTP N methylethanolamine phosphate cytidylyltransferase, encoded by (fig|1414720.3.peg.2688) or (fig|1414720.3.peg.3044).
- ATP + NH3 + UTP <=> ADP + Phosphate + CTP + 2 H in the cytosol_0. UTP ammonia ligase ADP forming, encoded by (fig|1414720.3.peg.2205) or (fig|1414720.3.peg.1888).
- CTP + KDO => PPi + H + CMP KDO in the cytosol_0. CTP 3 deoxy D manno octulosonate cytidylyltransferase, encoded by fig|1414720.3.peg.1192.
- CTP + 2 C methyl D erythritol4 phosphate <=> PPi + 4 cytidine5 diphospho 2 C methyl D erythritol in the cytosol_0. CTP 2 C Methyl D erythritol 4 phosphate cytidylyltransferase, encoded by (fig|1414720.3.peg.2688) or (fig|1414720.3.peg.3044).
- ATP + 4 cytidine5 diphospho 2 C methyl D erythritol <=> ADP + H + 2 phospho 4 cytidine5 diphospho 2 C methyl D erythritol in the cytosol_0. ATP 4 Cytidine 5 diphospho 2 C methyl D erythritol 2 phosphotransferase, encoded by fig|1414720.3.peg.2200.
- 2 phospho 4 cytidine5 diphospho 2 C methyl D erythritol <=> CMP + 2 C methyl D erythritol2 4 cyclodiphosphate in the cytosol_0. 2 Phospho 4 cytidine 5 diphospho 2 C methyl D erythritol CMP lyase cyclizing, encoded by fig|1414720.3.peg.2608.
- NADH + H + 2 C methyl D erythritol2 4 cyclodiphosphate => H2O + NAD + 1 Hydroxy 2 methyl 2 butenyl 4 diphosphate in the cytosol_0. 2C methyl D erythritol 2 4 cyclodiphosphate dehydratase, encoded by fig|1414720.3.peg.1196.
- NADPH + H + 1 Hydroxy 2 methyl 2 butenyl 4 diphosphate => H2O + NADP + DMAPP in the cytosol_0. dimethyallyl diphosphate NADP oxidoreductase, encoded by fig|1414720.3.peg.1957.
- Isopentenyldiphosphate <=> DMAPP in the cytosol_0. Isopentenyl diphosphate delta3 delta2 isomerase, encoded by (fig|1414720.3.peg.1972) or (fig|1414720.3.peg.2809).
- DMAPP + Leachianone G <=> PPi + H + Sophoraflavanone G in the cytosol_0. dimethylallyl diphosphate leachianone G 2 dimethylallyltransferase, encoded by fig|1414720.3.peg.1951.
- Isopentenyldiphosphate + DMAPP => PPi + H + Geranyldiphosphate in the cytosol_0. GPPSYN RXN, encoded by unknown genes and (fig|1414720.3.peg.1271).
- Isopentenyldiphosphate + Geranyldiphosphate => PPi + H + Farnesyldiphosphate in the cytosol_0. Geranyl diphosphate isopentenyl diphosphate geranyltrans transferase, encoded by unknown genes and (fig|1414720.3.peg.1271)) or (fig|1414720.3.peg.1271).
- Isopentenyldiphosphate + Farnesyldiphosphate => PPi + H + trans trans cis Geranylgeranyl diphosphate in the cytosol_0. Farnesyl diphosphate Isopentenyl diphosphate farnesyl cistransferase, encoded by (fig|1414720.3.peg.1191) or (fig|1414720.3.peg.2699).
- Farnesyldiphosphate <=> PPi + H + alpha Farnesene in the cytosol_0. 2E 6E farnesyl diphosphate lyase 3E 6E alpha farnesene forming, encoded by fig|1414720.3.peg.3142.
- 3 Isopentenyldiphosphate + Farnesyldiphosphate => 3 PPi + 3 H + all trans Hexaprenyl diphosphate in the cytosol_0. 2E 6E farnesyl diphosphate isopentenyl diphosphate farnesyltranstransferase adding 3 isopentenyl units, encoded by unknown gene.
- Isopentenyldiphosphate + all trans Hexaprenyl diphosphate => PPi + H + all trans Heptaprenyl diphosphate in the cytosol_0. R05612, encoded by unknown gene.
- Isopentenyldiphosphate + all trans Heptaprenyl diphosphate => PPi + H + Farnesylfarnesylgeraniol in the cytosol_0. R05611, encoded by unknown gene.
- 4 Hydroxybenzoate + Farnesylfarnesylgeraniol => PPi + H + 3 Octaprenyl 4 hydroxybenzoate in the cytosol_0. all trans octaprenyl diphosphate 4 hydroxybenzoate 3 octaprenyltransferase, encoded by unknown gene.
- H + 3 Octaprenyl 4 hydroxybenzoate => CO2 + 2 Octaprenylphenol in the cytosol_0. 3 octaprenyl 4 hydroxybenzoate carboxy lyase, encoded by fig|1414720.3.peg.2143.
- NADPH + O2 + H + 2 Octaprenylphenol => H2O + NADP + 2 Octaprenyl 6 hydroxyphenol in the cytosol_0. R04987, encoded by fig|1414720.3.peg.3377.
- S Adenosyl L methionine + 2 Octaprenyl 6 hydroxyphenol => S Adenosyl homocysteine + H + 2 Octaprenyl 6 methoxyphenol in the cytosol_0. S adenosyl L methionine 3 all trans octaprenylbenzene 1 2 diol 2 O methyltransferase, encoded by unknown gene.
- S Adenosyl L methionine + Tyramine <=> S Adenosyl homocysteine + H + N Methyltyramine in the cytosol_0. S Adenosyl L methionine tyramine N methyltransferase, encoded by fig|1414720.3.peg.1728.
- S Adenosyl L methionine + 16 Methoxy 2 3 dihydro 3 hydroxytabersonine <=> S Adenosyl homocysteine + H + Deacetoxyvindoline in the cytosol_0. S Adenosyl L methionine 16 methoxy 2 3 dihydro 3 hydroxytabersonine N methyltransferase, encoded by fig|1414720.3.peg.3344.
- S Adenosyl L methionine + Apigenin <=> S Adenosyl homocysteine + H + Acacetin in the cytosol_0. S Adenosyl L methionine 5 7 4 trihydroxyflavone 4 O methyltransferase, encoded by fig|1414720.3.peg.1559.
- S Adenosyl L methionine + UroporphyrinogenIII <=> S Adenosyl homocysteine + H + Precorrin 1 in the cytosol_0. S adenosyl L methionine uroporphyrinogen III C methyltransferase, encoded by fig|1414720.3.peg.651.
- S Adenosyl L methionine + Zymosterol <=> S Adenosyl homocysteine + H + Fecosterol in the cytosol_0. S Adenosyl L methionine zymosterol C methyltransferase, encoded by fig|1414720.3.peg.1493.
- S Adenosyl L methionine + Precorrin 1 <=> S Adenosyl homocysteine + Precorrin 2 in the cytosol_0. S adenosyl L methionine precorrin 1 C methyltransferase, encoded by fig|1414720.3.peg.651.
- NAD + Precorrin 2 => NADH + 2 H + Sirohydrochlorin in the cytosol_0. S Adenosyl L methionine uroporphyrin III C methyltransferase, encoded by unknown gene.
- Co2 + Sirohydrochlorin <=> 2 H + Cobalt precorrin 2 in the cytosol_0. sirohydrochlorin cobalt lyase, encoded by fig|1414720.3.peg.1724.
- Sirohydrochlorin + Fe2 => 2 H + Siroheme in the cytosol_0. S Adenosyl L methionine uroporphyrin III C methyltransferase, encoded by unknown gene.
- O2 + 2 Octaprenyl 6 methoxyphenol => H2O + 2 Octaprenyl 6 methoxy 1 4 benzoquinone in the cytosol_0. 2 octaprenyl 6 methoxyphenol hydroxylase, encoded by unknown gene.
- S Adenosyl L methionine + 2 Octaprenyl 6 methoxy 1 4 benzoquinone => S Adenosyl homocysteine + H + 2 Octaprenyl 3 methyl 6 methoxy 1 4 benzoquinone in the cytosol_0. modelB_rxn03397_c0, encoded by unknown gene.
- NADPH + O2 + H + 2 Octaprenyl 3 methyl 6 methoxy 1 4 benzoquinone => H2O + NADP + 2 Octaprenyl 3 methyl 5 hydroxy 6 methoxy 1 4 benzoquinone in the cytosol_0. 2 Octaprenyl 3 methyl 6 methoxy 1 4 benzoquinone NADPH2 oxygen oxidoreductase, encoded by unknown gene.
- S Adenosyl L methionine + 2 Octaprenyl 3 methyl 5 hydroxy 6 methoxy 1 4 benzoquinone => S Adenosyl homocysteine + H + Ubiquinone 8 in the cytosol_0. R05614, encoded by unknown gene.
- H2O + Geranyldiphosphate <=> PPi + H + Linalool in the cytosol_0. geranyl diphosphate diphosphate lyase 3R linalool forming, encoded by fig|1414720.3.peg.1290.
- ATP + DMAPP <=> PPi + H + Isopentenyl ATP in the cytosol_0. 2 Isopentenyl diphosphate ATP delta2 isopentenyltransferase, encoded by fig|1414720.3.peg.975.
- ADP + DMAPP <=> PPi + H + Isopentenyl ADP in the cytosol_0. 2 Isopentenyl diphosphate ADP delta2 isopentenyltransferase, encoded by fig|1414720.3.peg.975.
- NADH + H + 1 Hydroxy 2 methyl 2 butenyl 4 diphosphate => H2O + NAD + DMAPP in the cytosol_0. R08210, encoded by fig|1414720.3.peg.1957.
- NADH + H + 1 Hydroxy 2 methyl 2 butenyl 4 diphosphate => H2O + NAD + Isopentenyldiphosphate in the cytosol_0. isopentenyl diphosphate NAD oxidoreductase, encoded by fig|1414720.3.peg.1957.
- NADPH + H + 1 Hydroxy 2 methyl 2 butenyl 4 diphosphate => H2O + NADP + Isopentenyldiphosphate in the cytosol_0. isopentenyl diphosphate NADP oxidoreductase, encoded by fig|1414720.3.peg.1957.
- CTP + 1 2 dioctadec 11 enoyl sn glycerol 3 phosphate <=> PPi + H + CDP 1 2 dioctadec 11 enoylglycerol in the cytosol_0. CDP diacylglycerol synthetase n C18 1, encoded by fig|1414720.3.peg.1192.
- L Serine + CDP 1 2 dioctadec 11 enoylglycerol => CMP + 2 H + phosphatidylserine dioctadec 11 enoyl in the cytosol_0. Phosphatidylserine syntase n C18 1, encoded by fig|1414720.3.peg.1871.
- 2 H + phosphatidylserine dioctadec 11 enoyl <=> CO2 + phosphatidylethanolamine dioctadec 11 enoyl in the cytosol_0. Phosphatidylserine decarboxylase n C18 1, encoded by fig|1414720.3.peg.2803.
- CTP + 1 2 dihexadecanoyl sn glycerol 3 phosphate <=> PPi + H + CDP 1 2 dihexadecanoylglycerol in the cytosol_0. CDP diacylglycerol synthetase n C16 0, encoded by fig|1414720.3.peg.1192.
- L Serine + CDP 1 2 dihexadecanoylglycerol => CMP + 2 H + phosphatidylserine dihexadecanoyl in the cytosol_0. Phosphatidylserine syntase n C16 0, encoded by fig|1414720.3.peg.1871.
- 2 H + phosphatidylserine dihexadecanoyl <=> CO2 + phosphatidylethanolamine dihexadecanoyl in the cytosol_0. Phosphatidylserine decarboxylase n C16 0, encoded by fig|1414720.3.peg.2803.
- CTP + 1 2 diisopentadecanoyl sn glycerol 3 phosphate <=> PPi + H + CDP 1 2 diisopentadecanoylglycerol in the cytosol_0. isopentadecanoyl phosphatidate cytidylyltransferase, encoded by fig|1414720.3.peg.1192.
- L Serine + CDP 1 2 diisopentadecanoylglycerol => CMP + 2 H + Diisopentadecanoylphosphatidylserine in the cytosol_0. isopentadecanoyl CDPdiacylglycerol serine O phosphatidyltransferase, encoded by fig|1414720.3.peg.1871.
- 2 H + Diisopentadecanoylphosphatidylserine <=> CO2 + Diisopentadecanoylphosphatidylethanolamine in the cytosol_0. isopentadecanoyl phosphatidylserine decarboxylase, encoded by fig|1414720.3.peg.2803.
- CTP + 1 2 ditetradecanoyl sn glycerol 3 phosphate <=> PPi + H + CDP 1 2 ditetradecanoylglycerol in the cytosol_0. CDP diacylglycerol synthetase n C14 0, encoded by fig|1414720.3.peg.1192.
- L Serine + CDP 1 2 ditetradecanoylglycerol => CMP + 2 H + phosphatidylserine ditetradecanoyl in the cytosol_0. Phosphatidylserine syntase n C14 0, encoded by fig|1414720.3.peg.1871.
- 2 H + phosphatidylserine ditetradecanoyl <=> CO2 + phosphatidylethanolamine ditetradecanoyl in the cytosol_0. Phosphatidylserine decarboxylase n C14 0, encoded by fig|1414720.3.peg.2803.
- H2O + L Glutamine => NH3 + L Glutamate in the cytosol_0. L Glutamine amidohydrolase, encoded by (fig|1414720.3.peg.966) or (fig|1414720.3.peg.2704).
- H2O + 2 ATP + L Glutamine + H2CO3 => 2 ADP + Phosphate + L Glutamate + 2 H + Carbamoylphosphate in the cytosol_0. hydrogen carbonate L glutamine amido ligase ADP forming carbamate phosphorylating, encoded by (fig|1414720.3.peg.2817) and (fig|1414720.3.peg.2818).
- H2O + 2 ATP + CO2 + NH3 <=> 2 ADP + Phosphate + 3 H + Carbamoylphosphate in the cytosol_0. Carbon dioxide ammonia ligase ADP forming carbamate phosphorylating, encoded by fig|1414720.3.peg.2205.
- Carbamoylphosphate + N Acetylornithine => Phosphate + H + N Acetyl L citrulline in the cytosol_0. carbamoyl phosphate N2 acetyl L ornithine carbamoyltransferase, encoded by (fig|1414720.3.peg.718) or (fig|1414720.3.peg.2158).
- ATP + CO2 + NH3 <=> ADP + 2 H + Carbamoylphosphate in the cytosol_0. ATP carbamate phosphotransferase, encoded by fig|1414720.3.peg.2546.
- H2O + ATP + L Glutamine + N Formyl GAR => ADP + Phosphate + L Glutamate + H + 5 Phosphoribosylformylglycinamidine in the cytosol_0. 5 Phosphoribosylformylglycinamide L glutamine amido ligase ADP forming, encoded by unknown gene and (fig|1414720.3.peg.2698) and (fig|1414720.3.peg.2698).
- ATP + 5 Phosphoribosylformylglycinamidine <=> ADP + Phosphate + H + AIR in the cytosol_0. 2 Formamido N1 5 phosphoribosylacetamidine cyclo ligase ADP forming, encoded by (fig|1414720.3.peg.2694) or (fig|1414720.3.peg.2694).
- NAD + CoA + 4MOP => NADH + CO2 + Isovaleryl CoA in the cytosol_0. 4 methyl 2 oxopentanoate NAD oxidoreductase CoA mehtylpropanoylating, encoded by unknown gene.
- Isovaleryl CoA + ACP <=> CoA + H + isovaleryl ACP in the cytosol_0. 3 methylbutanoyl CoA acyl carrier protein transferase, encoded by fig|1414720.3.peg.2516.
- Malonyl acyl carrierprotein + isovaleryl ACP => CO2 + ACP + 5 methyl 3 oxo hexanoyl ACP in the cytosol_0. 3 methylbutanoyl ACP malonyl acyl carrier protein C acyltransferase decarboxylating, encoded by (fig|1414720.3.peg.2519) and (fig|1414720.3.peg.2514).
- CoA + apo ACP <=> Adenosine 3 5 bisphosphate + ACP in the cytosol_0. CoA apo acyl carrier protein pantetheinephosphotransferase, encoded by (fig|1414720.3.peg.3064) or (fig|1414720.3.peg.1103).
- H2O + Adenosine 3 5 bisphosphate => Phosphate + AMP in the cytosol_0. Adenosine 3 5 bisphosphate 3 phosphohydrolase, encoded by unknown gene.
- CoA + 2 H + 12 methyl tetra decanoyl ACP <=> fa4coa + ACP in the cytosol_0. 12 methyl tetra decanoyl ACP acyl carrier protein transferase, encoded by fig|1414720.3.peg.2516.
- CoA + 2 H + 12 methyl tridecanoyl ACP <=> fa1coa + ACP in the cytosol_0. 12 methyl tridecanoyl ACP acyl carrier protein transferase, encoded by fig|1414720.3.peg.2516.
- Acetyl CoA + ACP <=> CoA + Acetyl ACP in the cytosol_0. acetyl CoA acyl carrier protein S acetyltransferase, encoded by (fig|1414720.3.peg.2519) and (fig|1414720.3.peg.2514).
- Malonyl acyl carrierprotein + Acetyl ACP => CO2 + Acetoacetyl ACP + ACP in the cytosol_0. Acyl acyl carrier protein malonyl acyl carrier protein C acyltransferase decarboxylating, encoded by ((fig|1414720.3.peg.2519) and (fig|1414720.3.peg.2514)) or (fig|1414720.3.peg.2582).
- NADP + R 3 Hydroxybutanoyl acyl carrier protein <=> NADPH + Acetoacetyl ACP in the cytosol_0. 3R 3 Hydroxybutanoyl acyl carrier protein NADP oxidoreductase, encoded by (fig|1414720.3.peg.507) or (fig|1414720.3.peg.2943) or (fig|1414720.3.peg.2087) or (fig|1414720.3.peg.2515).
- 16 NADPH + 15 H + Acetoacetyl ACP + 7 Malonyl acyl carrierprotein => 8 H2O + 16 NADP + 7 CO2 + 7 ACP + Octadecanoyl ACP in the cytosol_0. Fatty acid biosynthesis n C18 0, encoded by unknown gene.
- CoA + 2 H + 15 methyl hexa decanoyl ACP <=> fa11coa + ACP in the cytosol_0. 15 methyl hexa decanoyl ACP acyl carrier protein transferase, encoded by fig|1414720.3.peg.2516.
- CoA + 2 H + 14 methyl pentadecanoyl ACP <=> fa6coa + ACP in the cytosol_0. 14 methyl pentadecanoyl ACP acyl carrier protein transferase, encoded by fig|1414720.3.peg.2516.
- 2 H + Octadecanoyl ACP + 1 octadecanoyl sn glycerol 3 phosphate => ACP + 1 2 dioctadecanoyl sn glycerol 3 phosphate in the cytosol_0. 1 octadecanoyl sn glycerol 3 phosphate O acyltransferase n C18 0, encoded by unknown gene.
- ATP + 1 2 Diacyl sn glycerol dioctadecanoyl <=> ADP + 1 2 dioctadecanoyl sn glycerol 3 phosphate in the cytosol_0. diacylglycerol kinase n C18 0, encoded by fig|1414720.3.peg.1109.
- NADPH + H + 5 methyl 3 oxo hexanoyl ACP <=> NADP + 5 methyl 3 hydroxy hexanoyl ACP in the cytosol_0. 5 methyl 3 oxo hexanoyl ACP NADP oxidoreductase, encoded by (fig|1414720.3.peg.507) or (fig|1414720.3.peg.2943) or (fig|1414720.3.peg.2087) or (fig|1414720.3.peg.2515).
- 5 methyl 3 hydroxy hexanoyl ACP => H2O + 5 methyl trans hex 2 enoyl ACP in the cytosol_0. 5 methyl 3 hydroxy hexanoyl ACP hydro lyase, encoded by unknown gene.
- NADPH + H + 5 methyl trans hex 2 enoyl ACP => NADP + 5 methyl hexanoyl ACP in the cytosol_0. 5 methyl trans hex 2 enoyl ACP NADP oxidoreductase A specific, encoded by unknown gene.
- Malonyl acyl carrierprotein + 5 methyl hexanoyl ACP => CO2 + ACP + 7 methyl 3 oxo octanoyl ACP in the cytosol_0. 5 methyl hexanoyl ACP malonyl acyl carrier protein C acyltransferase decarboxylating, encoded by (fig|1414720.3.peg.2519) and (fig|1414720.3.peg.2514).
- NADPH + H + 7 methyl 3 oxo octanoyl ACP <=> NADP + 7 methyl 3 hydroxy octanoyl ACP in the cytosol_0. 7 methyl 3 oxo octanoyl ACP NADP oxidoreductase, encoded by (fig|1414720.3.peg.507) or (fig|1414720.3.peg.2943) or (fig|1414720.3.peg.2087) or (fig|1414720.3.peg.2515).
- 7 methyl 3 hydroxy octanoyl ACP => H2O + 7 methyl trans oct 2 enoyl ACP in the cytosol_0. 7 methyl 3 hydroxy octanoyl ACP hydro lyase, encoded by unknown gene.
- NADPH + H + 7 methyl trans oct 2 enoyl ACP => NADP + 7 methyl octanoyl ACP in the cytosol_0. 7 methyl trans oct 2 enoyl ACP NADP oxidoreductase A specific, encoded by unknown gene.
- ADC => Pyruvate + H + ABEE in the cytosol_0. 4 amino 4 deoxychorismate pyruvate lyase, encoded by fig|1414720.3.peg.978.
- ABEE + 2 Amino 4 hydroxy 6 hydroxymethyl 7 8 dihydropteridinediphosphate => PPi + H + Dihydropteroate in the cytosol_0. 2 amino 4 hydroxy 6 hydroxymethyl 7 8 dihydropteridine diphosphate 4 aminobenzoate 2 amino 4 hydroxydihydropteridine 6 methenyltransferase, encoded by fig|1414720.3.peg.975.
- ABEE + 6 hydroxymethyl dihydropterin <=> H2O + Dihydropteroate in the cytosol_0. 2 amino 4 hydroxy 6 hydroxymethyl 7 8 dihydropteridine 4 aminobenzoate 2 amino 4 hydroxydihydropteridine 6 methenyltransferase, encoded by fig|1414720.3.peg.975.
- Oxaloacetate + GTP => CO2 + GDP + Phosphoenolpyruvate in the cytosol_0. GTP oxaloacetate carboxy lyase adding GTPphosphoenolpyruvate forming, encoded by fig|1414720.3.peg.1331.
- H2O + Acetyl CoA + Oxaloacetate => CoA + H + Citrate in the cytosol_0. acetyl CoA oxaloacetate C acetyltransferase thioester hydrolysing, encoded by fig|1414720.3.peg.1081.
- D erythro imidazol glycerol phosphate => H2O + imidazole acetol phosphate in the cytosol_0. D erythro 1 Imidazol 4 ylglycerol 3 phosphate hydro lyase, encoded by fig|1414720.3.peg.2637.
- H2O + alpha Ribazole 5 phosphate => Phosphate + alpha Ribazole in the cytosol_0. R04594, encoded by fig|1414720.3.peg.528.
- ATP + H + Cobinamide <=> Triphosphate + Adenosyl cobinamide in the cytosol_0. ATP cobinamide Cobeta adenosyltransferase, encoded by fig|1414720.3.peg.2389.
- ATP + H + CobIyrinate diamide <=> Triphosphate + Adenosyl cobyrinate diamide in the cytosol_0. ATP cobIyrinic acid a c diamide Cobeta adenosyltransferase, encoded by fig|1414720.3.peg.2389.
- AMP + Triphosphate <=> ADP + PPi in the cytosol_0. adenylate kinase Inorganic triphosphate, encoded by fig|1414720.3.peg.2899.
- ATP + Adenosyl cobinamide <=> ADP + H + Adenosyl cobinamide phosphate in the cytosol_0. R05221, encoded by (fig|1414720.3.peg.531) or (fig|1414720.3.peg.2159).
- ATP + R 1 Aminopropan 2 yl phosphate + Adenosylcobyric acid <=> ADP + Phosphate + H + Adenosyl cobinamide phosphate in the cytosol_0. adenosylcobyric acid R 1 aminopropan 2 yl phosphate ligase, encoded by fig|1414720.3.peg.527.
- GTP + Adenosyl cobinamide phosphate <=> PPi + H + Adenosylcobinamide GDP in the cytosol_0. R05222, encoded by fig|1414720.3.peg.531.
- GTP + Adenosyl cobinamide <=> GDP + H + Adenosyl cobinamide phosphate in the cytosol_0. R06558, encoded by (fig|1414720.3.peg.531) or (fig|1414720.3.peg.2159).
- ATP + 1 Aminopropan 2 ol + Adenosylcobyric acid <=> ADP + Phosphate + H + Adenosyl cobinamide in the cytosol_0. adenosylcobyric acid R 1 aminopropan 2 ol ligase ADP forming, encoded by fig|1414720.3.peg.527.
- NADPH + H + 4 methyl 3 oxo pentanoyl ACP <=> NADP + 4 methyl 3 hydroxy pentanoyl ACP in the cytosol_0. 4 methyl 3 oxo pentanoyl ACP NADP oxidoreductase, encoded by (fig|1414720.3.peg.507) or (fig|1414720.3.peg.2943) or (fig|1414720.3.peg.2087) or (fig|1414720.3.peg.2515).
- NADPH + H + 4 methyl 3 oxo hexanoyl ACP <=> NADP + 4 methyl 3 hydroxy hexanoyl ACP in the cytosol_0. 4 methyl 3 oxo hexanoyl ACP NADP oxidoreductase, encoded by (fig|1414720.3.peg.507) or (fig|1414720.3.peg.2943) or (fig|1414720.3.peg.2087) or (fig|1414720.3.peg.2515).
- 4 methyl 3 hydroxy hexanoyl ACP => H2O + 4 methyl trans hex 2 enoyl ACP in the cytosol_0. 4 methyl 3 hydroxy hexanoyl ACP hydro lyase, encoded by unknown gene.
- NADPH + H + 4 methyl trans hex 2 enoyl ACP => NADP + 4 methyl hexanoyl ACP in the cytosol_0. 4 methyl trans hex 2 enoyl ACP NADP oxidoreductase A specific, encoded by unknown gene.
- Malonyl acyl carrierprotein + 4 methyl hexanoyl ACP => CO2 + ACP + 6 methyl 3 oxo octanoyl ACP in the cytosol_0. 4 methyl hexanoyl ACP malonyl acyl carrier protein C acyltransferase decarboxylating, encoded by (fig|1414720.3.peg.2519) and (fig|1414720.3.peg.2514).
- NADPH + H + 6 methyl 3 oxo octanoyl ACP <=> NADP + 6 methyl 3 hydroxy octanoyl ACP in the cytosol_0. 6 methyl 3 oxo octanoyl ACP NADP oxidoreductase, encoded by (fig|1414720.3.peg.507) or (fig|1414720.3.peg.2943) or (fig|1414720.3.peg.2087) or (fig|1414720.3.peg.2515).
- 6 methyl 3 hydroxy octanoyl ACP => H2O + 6 methyl trans oct 2 enoyl ACP in the cytosol_0. 6 methyl 3 hydroxy octanoyl ACP hydro lyase, encoded by unknown gene.
- NADH + H + 6 methyl trans oct 2 enoyl ACP => NAD + 6 methyl octanoyl ACP in the cytosol_0. 6 methyl trans oct 2 enoyl ACP NAD oxidoreductase A specific, encoded by unknown gene.
- Malonyl acyl carrierprotein + 6 methyl octanoyl ACP => CO2 + ACP + 8 methyl 3 oxo decanoyl ACP in the cytosol_0. 6 methyl octanoyl ACP malonyl acyl carrier protein C acyltransferase decarboxylating, encoded by (fig|1414720.3.peg.2519) and (fig|1414720.3.peg.2514).
- NADPH + H + 8 methyl 3 oxo decanoyl ACP <=> NADP + 8 methyl 3 hydroxy decanoyl ACP in the cytosol_0. 8 methyl 3 oxo decanoyl ACP NADP oxidoreductase, encoded by (fig|1414720.3.peg.507) or (fig|1414720.3.peg.2943) or (fig|1414720.3.peg.2087) or (fig|1414720.3.peg.2515).
- 8 methyl 3 hydroxy decanoyl ACP => H2O + 8 methyl trans dec 2 enoyl ACP in the cytosol_0. 8 methyl 3 hydroxy decanoyl ACP hydro lyase, encoded by unknown gene.
- NADH + H + 8 methyl trans dec 2 enoyl ACP => NAD + 8 methyl decanoyl ACP in the cytosol_0. 8 methyl trans dec 2 enoyl ACP NAD oxidoreductase A specific, encoded by unknown gene.
- Malonyl acyl carrierprotein + 8 methyl decanoyl ACP => CO2 + ACP + 10 methyl 3 oxo dodecanoyl ACP in the cytosol_0. 8 methyl decanoyl ACP malonyl acyl carrier protein C acyltransferase decarboxylating, encoded by (fig|1414720.3.peg.2519) and (fig|1414720.3.peg.2514).
- NADPH + H + 10 methyl 3 oxo dodecanoyl ACP <=> NADP + 10 methyl 3 hydroxy dodecanoyl ACP in the cytosol_0. 10 methyl 3 oxo dodecanoyl ACP NADP oxidoreductase, encoded by (fig|1414720.3.peg.507) or (fig|1414720.3.peg.2943) or (fig|1414720.3.peg.2087) or (fig|1414720.3.peg.2515).
- 10 methyl 3 hydroxy dodecanoyl ACP => H2O + 10 methyl trans dodec 2 enoyl ACP in the cytosol_0. 10 methyl 3 hydroxy dodecanoyl ACP hydro lyase, encoded by unknown gene.
- NADPH + H + 10 methyl trans dodec 2 enoyl ACP => NADP + 10 methyl dodecanoyl ACP in the cytosol_0. 10 methyl trans dodec 2 enoyl ACP NADP oxidoreductase A specific, encoded by unknown gene.
- Malonyl acyl carrierprotein + 10 methyl dodecanoyl ACP => CO2 + ACP + 12 methyl 3 oxo tetra decanoyl ACP in the cytosol_0. 10 methyl dodecanoyl ACP malonyl acyl carrier protein C acyltransferase decarboxylating, encoded by (fig|1414720.3.peg.2519) and (fig|1414720.3.peg.2514).
- NADPH + H + 12 methyl 3 oxo tetra decanoyl ACP <=> NADP + 12 methyl 3 hydroxy tetra decanoyl ACP in the cytosol_0. 12 methyl 3 oxo tetra decanoyl ACP NADP oxidoreductase, encoded by (fig|1414720.3.peg.507) or (fig|1414720.3.peg.2943) or (fig|1414720.3.peg.2087) or (fig|1414720.3.peg.2515).
- 12 methyl 3 hydroxy tetra decanoyl ACP => H2O + 12 methyl trans tetra dec 2 enoyl ACP in the cytosol_0. 12 methyl 3 hydroxy tetra decanoyl ACP hydro lyase, encoded by unknown gene.
- NADH + H + 12 methyl trans tetra dec 2 enoyl ACP => NAD + 12 methyl tetra decanoyl ACP in the cytosol_0. 12 methyl trans tetra dec 2 enoyl ACP NAD oxidoreductase A specific, encoded by unknown gene.
- Malonyl acyl carrierprotein + 12 methyl tetra decanoyl ACP => CO2 + ACP + 14 methyl 3 oxo hexa decanoyl ACP in the cytosol_0. 12 methyl tetra decanoyl ACP malonyl acyl carrier protein C acyltransferase decarboxylating, encoded by (fig|1414720.3.peg.2519) and (fig|1414720.3.peg.2514).
- NADPH + H + 14 methyl 3 oxo hexa decanoyl ACP <=> NADP + 14 methyl 3 hydroxy hexa decanoyl ACP in the cytosol_0. 14 methyl 3 oxo hexa decanoyl ACP NADP oxidoreductase, encoded by (fig|1414720.3.peg.507) or (fig|1414720.3.peg.2943) or (fig|1414720.3.peg.2087) or (fig|1414720.3.peg.2515).
- 14 methyl 3 hydroxy hexa decanoyl ACP => H2O + 14 methyl trans hexa dec 2 enoyl ACP in the cytosol_0. 14 methyl 3 hydroxy hexa decanoyl ACP hydro lyase, encoded by unknown gene.
- NADPH + H + 14 methyl trans hexa dec 2 enoyl ACP => NADP + 14 methyl hexa decanoyl ACP in the cytosol_0. 14 methyl trans hexa dec 2 enoyl ACP NADP oxidoreductase A specific, encoded by unknown gene.
- NADPH + H + 9 methyl 3 oxo decanoyl ACP <=> NADP + 9 methyl 3 hydroxy decanoyl ACP in the cytosol_0. 9 methyl 3 oxo decanoyl ACP NADP oxidoreductase, encoded by (fig|1414720.3.peg.507) or (fig|1414720.3.peg.2943) or (fig|1414720.3.peg.2087) or (fig|1414720.3.peg.2515).
- 9 methyl 3 hydroxy decanoyl ACP => H2O + 9 methyl trans dec 2 enoyl ACP in the cytosol_0. 9 methyl 3 hydroxy decanoyl ACP hydro lyase, encoded by unknown gene.
- NADH + H + 9 methyl trans dec 2 enoyl ACP => NAD + 9 methyl decanoyl ACP in the cytosol_0. 9 methyl trans dec 2 enoyl ACP NAD oxidoreductase A specific, encoded by unknown gene.
- Malonyl acyl carrierprotein + 9 methyl decanoyl ACP => CO2 + ACP + 11 methyl 3 oxo dodecanoyl ACP in the cytosol_0. 9 methyl decanoyl ACP malonyl acyl carrier protein C acyltransferase decarboxylating, encoded by (fig|1414720.3.peg.2519) and (fig|1414720.3.peg.2514).
- NADPH + H + 11 methyl 3 oxo dodecanoyl ACP <=> NADP + 11 methyl 3 hydroxy dodecanoyl ACP in the cytosol_0. 11 methyl 3 oxo dodecanoyl ACP NADP oxidoreductase, encoded by (fig|1414720.3.peg.507) or (fig|1414720.3.peg.2943) or (fig|1414720.3.peg.2087) or (fig|1414720.3.peg.2515).
- 11 methyl 3 hydroxy dodecanoyl ACP => H2O + 11 methyl trans dodec 2 enoyl ACP in the cytosol_0. 11 methyl 3 hydroxy dodecanoyl ACP hydro lyase, encoded by unknown gene.
- NADH + H + 11 methyl trans dodec 2 enoyl ACP => NAD + 11 methyl dodecanoyl ACP in the cytosol_0. 11 methyl trans dodec 2 enoyl ACP NAD oxidoreductase A specific, encoded by unknown gene.
- Malonyl acyl carrierprotein + 11 methyl dodecanoyl ACP => CO2 + ACP + 13 methyl 3 oxo tetra decanoyl ACP in the cytosol_0. 11 methyl dodecanoyl ACP malonyl acyl carrier protein C acyltransferase decarboxylating, encoded by (fig|1414720.3.peg.2519) and (fig|1414720.3.peg.2514).
- NADPH + H + 13 methyl 3 oxo tetra decanoyl ACP <=> NADP + 13 methyl 3 hydroxy tetra decanoyl ACP in the cytosol_0. 13 methyl 3 oxo tetra decanoyl ACP NADP oxidoreductase, encoded by (fig|1414720.3.peg.507) or (fig|1414720.3.peg.2943) or (fig|1414720.3.peg.2087) or (fig|1414720.3.peg.2515).
- 13 methyl 3 hydroxy tetra decanoyl ACP => H2O + 13 methyl trans tetra dec 2 enoyl ACP in the cytosol_0. 13 methyl 3 hydroxy tetra decanoyl ACP hydro lyase, encoded by unknown gene.